Carbon fixation in photosynthetic organisms in Lacticaseibacillus rhamnosus
Subsystem of Lactobacillus rhamnosus strain LRB (Tjmoutinho/Lactobacillus), a genome-scale metabolic model of Lacticaseibacillus rhamnosus. It holds 3 reactions and 4 genes.
The model file names no subsystems; reactions are grouped by the subsystem or pathway that their identifiers have in BiGG, VMH, KEGG or MetaCyc, so a group may be only a fragment of its pathway.

reaction | equation | compartment | EC | gene rule | PMID
rxn01334_c: Sedoheptulose 1,7-bisphosphate D-glyceraldehyde-3-phosphate-lyase | Sedoheptulose 1,7-bisphosphate <=> Glycerone-phosphate + D-Erythrose4-phosphate | cytosol | 4.1.2.-, 4.1.2.13 | 47715_._206_._peg_._185 or 47715_._206_._peg_._3014 | -
rxn01345_c: Sedoheptulose 1,7-bisphosphate 1-phosphohydrolase | H2O + Sedoheptulose 1,7-bisphosphate => Phosphate + Sedoheptulose7-phosphate | cytosol | 3.1.3.11, 3.1.3.37 | 47715_._206_._peg_._923 | -
rxn00548_c: D-fructose-6-phosphate D-erythrose-4-phosphate-lyase (adding phosphate; acetyl-phosphate-forming) | Phosphate + D-fructose-6-phosphate => H2O + Acetylphosphate + D-Erythrose4-phosphate | cytosol | 4.1.2.22 | 47715_._206_._peg_._3021 | -